Organism: Homo sapiens
Category: Metabolic

Summary:
A triglyceride (TG, triacylglycerol, TAG, or triacylglyceride) is an ester derived from glycerol and three fatty acids. Triglycerides are the main constituents of body fat in humans and other animals, as well as vegetable fat. They are also present in the blood to enable the bidirectional transference of adipose fat and blood glucose from the liver, and are a major component of human skin oils. (Wikipedia) De novo biosynthesis of triglycerides is also known as the phosphatidic acid pathway, and it is mainly associated with the liver and adipose tissue. All membrane-localized enzymes are coloured dark green in the image. First, dihydroxyacetone phosphate (or glycerone phosphate) from glycolysis is used by the cytosolic enzyme glycerol-3-phosphate dehydrogenase [NAD(+)] to synthesize sn-glycerol 3-phosphate. Second, the mitochondrial outer membrane enzyme glycerol-3-phosphate acyltransferase esterifies an acyl-group to the sn-1 position of sn-glycerol 3-phosphate to form 1-acyl-sn-glycerol 3-phosphate (lysophosphatidic acid or LPA). The next three steps are localized to the endoplasmic reticulum membrane. The enzyme 1-acyl-sn-glycerol-3-phosphate acyltransferase converts LPA into phosphatidic acid (1,2-diacyl-sn-glycerol 3-phosphate) by esterifying an acyl-group to the sn-2 position of the glycerol backbone. Next, magnesium-dependent phosphatidate phosphatase catalyzes the conversion of phosphatidic acid into diacylglycerol. Last, the enzyme diacylglycerol O-acyltransferase synthesizes triacylglycerol from diacylglycerol and a fatty acyl-CoA.

Reactions:
1. NADH + Dihydroxyacetone phosphate + Hydrogen Ion => NAD + Glycerol 3-phosphate; catalyst: Glycerol-3-phosphate dehydrogenase [NAD(+)], cytoplasmic (GPD1)
2. Docosanoyl-CoA + Glycerol 3-phosphate => Coenzyme A + LPA(22:0/0:0); catalyst: Glycerol-3-phosphate acyltransferase 1, mitochondrial (GPAM)
3. Pentadecanoyl-CoA + LPA(22:0/0:0) => Coenzyme A + PA(22:0/15:0); catalyst: 1-acyl-sn-glycerol-3-phosphate acyltransferase alpha (AGPAT1)
4. Water + PA(22:0/15:0) => DG(22:0/15:0/0:0) + Phosphate; catalyst: Phosphatidate phosphatase LPIN1 (LPIN1)
5. DG(22:0/15:0/0:0) + Isohexadecanoyl-CoA => Coenzyme A + TG(22:0/15:0/i-16:0); catalyst: Diacylglycerol O-acyltransferase 1 (DGAT1)

Linked pathways:
Glycolysis via Dihydroxyacetone phosphate

Proteins:
Glycerol-3-phosphate acyltransferase 1, mitochondrial (GPAM, Q9HCL2); Glycerol-3-phosphate dehydrogenase [NAD(+)], cytoplasmic (GPD1, P21695); 1-acyl-sn-glycerol-3-phosphate acyltransferase alpha (AGPAT1, Q99943); Diacylglycerol O-acyltransferase 1 (DGAT1, O75907); Phosphatidate phosphatase LPIN1 (LPIN1, Q14693)

Metabolites:
Coenzyme A; DG(22:0/15:0/0:0); Dihydroxyacetone phosphate; Docosanoyl-CoA; Glycerol 3-phosphate; Hydrogen Ion; Isohexadecanoyl-CoA; LPA(22:0/0:0); NAD; NADH; PA(22:0/15:0); Pentadecanoyl-CoA; Phosphate; TG(22:0/15:0/i-16:0); Water

References:
PMID 18238778, PMID 21873652, PMID 16214399, PMID 8944226, PMID 24549054, PMID 7772607, PMID 14702039, PMID 17974005

Pathway: De Novo Triacylglycerol Biosynthesis TG(22:0/15:0/i-16:0) (SMP0036094, PW036996)